Glyoxylate Metabolism in Achromobacter xylosoxidans
Subsystem of Achromobacter xylosoxidans GCA_036527295.1 (cristalzucsd/Achromobacter_xylosoxidans), a genome-scale metabolic model of Achromobacter xylosoxidans. It holds 5 reactions and 5 genes.
The model file names no subsystems; reactions are grouped by the subsystem or pathway that their identifiers have in BiGG, VMH, KEGG or MetaCyc, so a group may be only a fragment of its pathway.

- H+ + Dehydroglycine + H2O -> Glyoxylate + Ammonium in the cytoplasm. Dehydroglycine Hydratase, encoded by G_MEE9937955__46__1 [MEE9937955.1].
- H+ + Glyoxylate + NADH -> Glycolate + NAD+ in the cytoplasm. Glycolate dehydrogenase (NAD) (EC 1.1.1.79, 1.1.1.26, 1.1.1.29), encoded by G_MEE9940392__46__1 [MEE9940392.1] or G_MEE9937941__46__1 [MEE9937941.1].
- H+ + Glyoxylate + NADPH -> Glycolate + NADP+ in the cytoplasm. Glycolate dehydrogenase (NADP) (EC 1.1.1.79), encoded by G_MEE9940392__46__1 [MEE9940392.1] or G_MEE9937941__46__1 [MEE9937941.1].
- H+ + 2 Glyoxylate -> 2-Hydroxy-3-oxopropanoate + CO2 in the cytoplasm. Glyoxalate carboligase (EC 4.1.1.47), encoded by G_MEE9937097__46__1 [MEE9937097.1].
- ATP + (R)-Glycerate -> H+ + 3-Phospho-D-glycerate + ADP in the cytoplasm. Glycerate kinase (EC 2.7.1.31), encoded by G_MEE9938030__46__1 [MEE9938030.1].